Cardiolipin Biosynthesis CL(i-12:0/a-13:0/i-16:0/i-21:0)[rac] (SMP0408389)

Organism: Mus musculus
Category: Metabolite Pathway / Metabolic

Summary
Cardiolipin (CL) is an important component of the inner mitochondrial membrane where it constitutes about 20% of the total lipid composition. It is essential for the optimal function of numerous enzymes that are involved in mitochondrial energy metabolism (Wikipedia). Cardiolipin biosynthesis occurs mainly in the mitochondria, but there also exists an alternative synthesis route for CDP-diacylglycerol that takes place in the endoplasmic reticulum. This second route may supplement this pathway. All membrane-localized enzymes are coloured dark green in the image. First, dihydroxyacetone phosphate (or glycerone phosphate) from glycolysis is used by the cytosolic enzyme glycerol-3-phosphate dehydrogenase [NAD(+)] to synthesize sn-glycerol 3-phosphate. Second, the mitochondrial outer membrane enzyme glycerol-3-phosphate acyltransferase esterifies an acyl-group to the sn-1 position of sn-glycerol 3-phosphate to form 1-acyl-sn-glycerol 3-phosphate (lysophosphatidic acid or LPA). Third, the enzyme 1-acyl-sn-glycerol-3-phosphate acyltransferase converts LPA into phosphatidic acid (PA or 1,2-diacyl-sn-glycerol 3-phosphate) by esterifying an acyl-group to the sn-2 position of the glycerol backbone. PA is then transferred to the inner mitochondrial membrane to continue cardiolipin synthesis. Fourth, magnesium-dependent phosphatidate cytidylyltransferase catalyzes the conversion of PA into CDP-diacylglycerol. Fifth, CDP-diacylglycerol--glycerol-3-phosphate 3-phosphatidyltransferase synthesizes phosphatidylglycerophosphate (PGP). Sixth, phosphatidylglycerophosphatase and protein-tyrosine phosphatase dephosphorylates PGP to form phosphatidylglycerol (PG). Last, cardiolipin synthase catalyzes the synthesis of cardiolipin by transferring a phosphatidyl group from a second CDP-diacylglycerol to PG. It requires a divalent metal cation cofactor.

References
PMID 3027100, PMID 3755721, PMID 3015943, PMID 1721057, PMID 16682971, PMID 16141072